One subsystem of KBase model GCF_002234495.1, a genome-scale metabolic model of Arenibacter algicola: 5 reactions and 7 genes.
The model file names no subsystems; reactions are grouped by the subsystem or pathway that their identifiers have in BiGG, VMH, KEGG or MetaCyc, so a group may be only a fragment of its pathway.

- H2O + H+ + 2-Phenylacetamide ⇌ NH3 + PACT in the cytosol. 2-phenylacetamide amidohydrolase (EC 3.5.1.4), encoded by AREALGSMS7_RS21475. KEGG R02540.
- L-Phenylalanine + H+ → CO2 + Phenethylamine in the cytosol. L-phenylalanine carboxy-lyase (phenylethylamine-forming) (EC 4.1.1.28, 4.1.1.53), encoded by AREALGSMS7_RS13600 and AREALGSMS7_RS03290. KEGG R00699.
- NAD + 4 H+ + (3S)-3-Hydroxyadipyl-CoA ⇌ NADH + 3-Oxoadipyl-CoA in the cytosol. (S)-3-hydroxyacyl-CoA:NAD+ oxidoreductase (EC 1.1.1.157, 1.1.1.35), encoded by AREALGSMS7_RS21945. KEGG R06941.
- 2-Oxoglutarate + L-Phenylalanine ⇌ L-Glutamate + Phenylpyruvate in the cytosol. L-Phenylalanine:2-oxoglutarate aminotransferase (EC 2.6.1.1, 2.6.1.5, 2.6.1.57), encoded by AREALGSMS7_RS12050 or AREALGSMS7_RS20970. KEGG R00694.
- O2 + Phenylpyruvate → CO2 + 2-Hydroxyphenylacetate in the cytosol. Phenylpyruvate:oxygen oxidoreductase (hydroxylating,decarboxylating) (EC 1.13.11.27), encoded by AREALGSMS7_RS04890. KEGG R01372.

Genes: AREALGSMS7_RS21475, AREALGSMS7_RS04890, AREALGSMS7_RS13600, AREALGSMS7_RS03290, AREALGSMS7_RS21945, AREALGSMS7_RS12050, AREALGSMS7_RS20970

Subsystem: Phenylalanine metabolism